Pentose and glucuronate interconversions in Escherichia coli 1827 70
Subsystem of AGORA2 Escherichia coli 1827 70, a genome-scale metabolic model of Escherichia coli 1827 70, version 2.01. It holds 30 reactions and 47 genes.

1. 2-dehydro-3-deoxy-D-pentonate aldolase (2DDPENGAL)
   2-Dehydro-3-deoxy-L-pentonate <-> glycolaldehyde + Pyruvate  (cytosol)
   Genes: WP_001198722.1

2. 2-Dehydro-3-deoxy-D-fuconate glycolaldehyde (DHDOFGA)
   2-Dehydro-3-deoxy-D-fuconate <-> (R)-lactaldehyde + Pyruvate  (cytosol)
   Genes: WP_001198722.1

3. lacaldehyde reductase (R-propane-1,2-diol forming) (LCARR), EC 1.1.1.77
   H+ + (R)-lactaldehyde + NADH <-> (R)-propane-1,2-diol + NAD+  (cytosol)
   Genes: EC182770_RS18205 or WP_000013591.1
   MetaNetX MNXR30684

4. arabinose-5-phosphate isomerase (A5PISO), EC 5.3.1.13
   D-ribulose 5-phosphate(2-) <-> D-Arabinose 5-phosphate  (cytosol)
   Genes: EC182770_RS15825 or EC182770_RS17980
   MetaNetX MNXR300

5. ATP:D-arabinose 5-phosphotransferase (ARABDPT)
   D-Arabinose + ATP <-> ADP + D-Arabinose 5-phosphate + H+  (cytosol)
   Genes: EC182770_RS13075
   MetaNetX MNXR8073

6. altronate hydrolase (ALTRH), EC 4.2.1.7
   D-Altronate -> 2-Dehydro-3-deoxy-D-gluconate + H2O  (cytosol)
   Genes: EC182770_RS16410
   MetaNetX MNXR686

7. 2-dehydro-3-deoxygluconokinase (DDGLK), EC 2.7.1.178, 2.7.1.45
   2-Dehydro-3-deoxy-D-gluconate + ATP -> 2-Dehydro-3-deoxy-D-gluconate 6-phosphate + ADP + H+  (cytosol)
   Genes: EC182770_RS14050

8. 2-deoxy-D-gluconate 3-dehydrogenase (DGC3D2)
   2-Dehydro-3-deoxy-D-gluconate + NAD+ <-> 2,5-Diketo-3-deoxy-D-gluconate + H+ + NADH  (cytosol)
   Genes: EC182770_RS17985 or WP_000603502.1

9. L-arabinose isomerase (ARAI), EC 5.3.1.4
   L-arabinose <-> L-Ribulose  (cytosol)
   Genes: (WP_000151734.1 or EC182770_RS03245) or (EC182770_RS00580 or EC182770_RS21880 or WP_001170683.1)
   MetaNetX MNXR5440

10. 2-deoxy-D-gluconate 3-dehydrogenase (DOGDH)
   2-Deoxy-D-gluconate + NAD+ <-> 3-Dehydro-2-deoxy-D-gluconate + H+ + NADH  (cytosol)
   Genes: EC182770_RS17985

11. D ribose aldose ketose isomerase (DRIBI)
   D-ribose <-> D-ribulose  (cytosol)
   Genes: EC182770_RS10065
   MetaNetX MNXR71594

12. GDP-4-keto-6-deoxy-D-mannose Epimerase (GDPKDME)
   GDP-4-dehydro-6-deoxy-alpha-D-mannose(2-) <-> GDP-4-keto-6-L-deoxygalactose  (cytosol)
   Genes: WP_000043607.1

13. GDP-4-keto-6-L-deoxygalactose Reductase (KDOGALR)
   GDP-4-keto-6-L-deoxygalactose + H+ + NADPH <-> GDP-L-fucose(2-) + NADP+  (cytosol)
   Genes: WP_000043607.1

14. L-Galactono-1,4-lactone:oxygen 3-oxidoreductase (GLACOR)
   L-Galactono-1,4-lactone + O2 <-> L-ascorbate + Hydrogen peroxide + H+  (cytosol)
   Genes: WP_000853959.1

15. ATP:D-galacturonate 1-phosphotransferase (GLRNTPT)
   ATP + D-Galacturonate <-> ADP + D-Galacturonate 1-phosphate  (cytosol)
   Genes: WP_001295424.1

16. glucuronate isomerase (D-glucuronate) (GUI1), EC 5.3.1.12
   D-glucuronate <-> D-Fructuronate  (cytosol)
   Genes: (WP_000187442.1 or EC182770_RS16405) or WP_000586498.1
   MetaNetX MNXR2849

17. Mannonate oxidoreductase (MANAO), EC 1.1.1.57
   D-Mannonate + NAD+ <-> D-Fructuronate + H+ + NADH  (cytosol)
   Genes: (WP_001338196.1 or EC182770_RS09350 or EC182770_RS02490 or EC182770_RS02495) or WP_001338197.1
   MetaNetX MNXR3421

18. glucuronate isomerase (D-galacturonate) (GUI2), EC 5.3.1.12
   D-Galacturonate <-> D-Tagaturonate  (cytosol)
   Genes: (WP_000187442.1 or EC182770_RS16405) or WP_000586498.1
   MetaNetX MNXR84894

19. tagaturonate reductase (TAGURr), EC 1.1.1.58
   D-Altronate + NAD+ <-> H+ + NADH + D-Tagaturonate  (cytosol)
   Genes: WP_000854624.1 or EC182770_RS11515
   MetaNetX MNXR4977

20. 3-keto-L-gulonate 6-phosphate decarboxylase (KG6PDC), EC 4.1.1.85
   3-keto-L-gulonate-6-phosphate + H+ -> CO2 + L-Xylulose 5-phosphate  (cytosol)
   Genes: EC182770_RS23410
   MetaNetX MNXR3177

21. L-ribulose-5-phosphate 3-epimerase (RB5PE), EC 5.1.3.22, 5.-.-.-
   L-Ribulose 5-phosphate <-> L-Xylulose 5-phosphate  (cytosol)
   Genes: 670888.3.2865_38.peg or 670888.3.4534_37.peg
   MetaNetX MNXR5347

22. D-mannonate hydrolyase (MNNH), EC 4.2.1.8
   D-Mannonate -> 2-Dehydro-3-deoxy-D-gluconate + H2O  (cytosol)
   Genes: EC182770_RS02485 or WP_000438582.1
   MetaNetX MNXR3617

23. ATP:D-ribulose-5-phosphate 1-phosphotransferase (PRKIN), EC 2.7.1.19
   ATP + D-ribulose 5-phosphate(2-) <-> ADP + H+ + D-Ribulose 1,5-bisphosphate  (cytosol)
   Genes: WP_001274680.1 or EC182770_RS02875
   MetaNetX MNXR8268

24. L-ribulose-phosphate 4-epimerase (RBP4E), EC 5.1.3.4
   L-Ribulose 5-phosphate <-> D-xylulose 5-phosphate(2-)  (cytosol)
   Genes: WP_000888666.1 or EC182770_RS03240
   MetaNetX MNXR4588

25. Rhamnulokinase (RMK2), EC 2.7.1.5
   ATP + L-xylulose <-> ADP + H+ + L-Xylulose 1-phosphate  (cytosol)
   Genes: WP_000144073.1 or EC182770_RS11975
   MetaNetX MNXR73818

26. UDP-glucose 4,6-hydro-lyase (UDP-4-dehydro-6-deoxy-D-glucose-forming) (UDPG46HL)
   UDPglucose <-> H2O + UDP-4-dehydro-6-deoxy-D-glucose  (cytosol)
   Genes: EC182770_RS02485 or WP_000438582.1

27. UDPglucoseNAD+ oxidoreductase (UDPGDr), EC 1.1.1.22
   H2O + 2 NAD+ + UDPglucose <-> 3 H+ + 2 NADH + UDP-D-glucuronate  (cytosol)
   Genes: EC182770_RS22020 or WP_000704811.1
   MetaNetX MNXR70030

28. xylose isomerase (XYLI1), EC 5.3.1.5
   aldehydo-D-xylose <-> D-xylulose  (cytosol)
   Genes: (WP_001149592.1 or EC182770_RS13805) or (EC182770_RS24400 or WP_000789986.1)
   MetaNetX MNXR93714

29. 3-Dehydro-L-gulonate:NAD+ 2-oxidoreductase (3DGUR), EC 1.1.1.130
   3-dehydro-L-gulonate + NADP+ <-> (4R,5S)-4,5,6-trihydroxy-2,3-dioxohexanoate + H+ + NADPH  (cytosol)
   Genes: EC182770_RS13755 or EC182770_RS13755
   MetaNetX MNXR5409

30. 2,3 dioxo-L-gulonate reductase (DOGULNR), EC 1.1.1.-
   (4R,5S)-4,5,6-trihydroxy-2,3-dioxohexanoate + H+ + NADH -> 3-dehydro-L-gulonate + NAD+  (cytosol)
   Genes: EC182770_RS13755 or EC182770_RS13755
   MetaNetX MNXR1722

Genes: WP_001198722.1, EC182770_RS13755, EC182770_RS15825, EC182770_RS17980, EC182770_RS16410, EC182770_RS13075, WP_000151734.1, EC182770_RS03245, EC182770_RS00580, EC182770_RS21880, WP_001170683.1, EC182770_RS14050, EC182770_RS17985, WP_000603502.1, EC182770_RS10065, WP_000043607.1, WP_000853959.1, WP_001295424.1, WP_000187442.1, EC182770_RS16405, WP_000586498.1, EC182770_RS23410, EC182770_RS18205, WP_000013591.1, WP_001338196.1, EC182770_RS09350, EC182770_RS02490, EC182770_RS02495, WP_001338197.1, EC182770_RS02485, WP_000438582.1, WP_001274680.1, EC182770_RS02875, 670888.3.2865_38.peg, 670888.3.4534_37.peg, WP_000888666.1, EC182770_RS03240, WP_000144073.1, EC182770_RS11975, WP_000854624.1, EC182770_RS11515, EC182770_RS22020, WP_000704811.1, WP_001149592.1, EC182770_RS13805, EC182770_RS24400, WP_000789986.1